One subsystem of SRR9274592.asm1 (Gibbons-Lab/2021_microbiome_course_data), a genome-scale metabolic model of an organism or community that the file does not name: 139 reactions and 114 genes.
The model file names no subsystems; reactions are grouped by the subsystem or pathway that their identifiers have in BiGG, VMH, KEGG or MetaCyc, so a group may be only a fragment of its pathway.

1. S-Propane-1,2-diol facilitated transport
   (S)-Propane-1,2-diol [extracellular space] <=> (S)-Propane-1,2-diol [cytosol]
   Genes: k141_39_75
   MetaNetX MNXR94684

2. Lacaldehyde reductase (S-propane-1,2-diol forming), EC 1.1.1.77
   H+ + L-Lactaldehyde + NADH <=> (S)-Propane-1,2-diol + NAD+  (cytosol)
   Genes: k141_60_29 or k141_88_245
   Rhea 15933, 15934; KEGG R02258; MetaNetX MNXR95714

3. 1,3-propanediol dehydrogenase
   3-Hydroxypropanal + H+ + NADPH <=> 1,3-Propanediol + NADP+  (cytosol)
   Genes: k141_95_71

4. 2-dehydro-D-gluconate reductase (NADH)
   2-Dehydro-D-gluconate + H+ + NADH => D-Gluconate + NAD+  (cytosol)
   Genes: k141_43_13 or k141_47_220
   Rhea 27910, 27911; MetaNetX MNXR94783

5. 5-keto-D-gluconate 5-reductase
   D-Gluconate + NAD+ <=> 5-Dehydro-D-gluconate + H+ + NADH  (cytosol)
   Genes: k141_106_99

6. 5-dehydro-D-gluconate reductase, EC 1.1.1.69
   5-Dehydro-D-gluconate + H+ + NADPH => D-Gluconate + NADP+  (cytosol)
   Genes: k141_106_99
   Rhea 23936, 23937; KEGG R01740; MetaNetX MNXR95065

7. Gluconokinase, EC 2.7.1.12
   ATP + D-Gluconate => 6-Phospho-D-gluconate + ADP + H+  (cytosol)
   Genes: k141_144_93
   Rhea 19433, 19434; KEGG R01737; MetaNetX MNXR100390

8. L-idonate 5-dehydrogenase, EC 1.1.1.264, 1.1.1.366
   5-Dehydro-D-gluconate + H+ + NADH <=> L-Idonate + NAD+  (cytosol)
   Rhea 21172, 21173; KEGG R05683; MetaNetX MNXR100801

9. 2-dehydro-D-gluconate reductase (NADPH), EC 1.1.1.215
   2-Dehydro-D-gluconate + H+ + NADPH => D-Gluconate + NADP+  (cytosol)
   Genes: k141_43_13 or k141_47_220
   Rhea 16653, 16654; KEGG R01739; MetaNetX MNXR94784

10. Alpha-amylase
   1,4-alpha-D-glucan => Maltohexaose  (cytosol)
   Genes: k141_39_47
   MetaNetX MNXR95153

11. Amylomaltase (maltohexaose), EC 2.4.1.25
   Maltose + Maltohexaose => D-Glucose + Maltoheptaose  (cytosol)
   Genes: k141_42_13
   MetaNetX MNXR95803

12. Xylose isomerase, EC 5.3.1.5
   D-Glucose <=> D-Fructose  (cytosol)
   Genes: k141_148_47
   Rhea 28546, 28547; KEGG R00307; MetaNetX MNXR105254

13. Hexokinase (D-fructose:ATP), EC 2.7.1.1, 2.7.1.4
   ATP + D-Fructose => ADP + D-Fructose 6-phosphate + H+  (cytosol)
   Genes: k141_35_95 or k141_38_37 or k141_41_1 or k141_61_3
   KEGG R00867; MetaNetX MNXR100614

14. D-fructose 6-phosphate phosphatase
   D-Fructose 6-phosphate + H2O => D-Fructose + Phosphate  (cytosol)
   Genes: k141_39_56 or k141_57_32
   MetaNetX MNXR99077

15. Mannose-6-phosphate isomerase, EC 5.3.1.8
   D-Mannose 6-phosphate <=> D-Fructose 6-phosphate  (cytosol)
   Genes: k141_146_37 or k141_85_87 or k141_95_45
   KEGG R01819; MetaNetX MNXR101382

16. Maltodextrin glucosidase (maltoheptaose), EC 3.2.1.20
   H2O + Maltoheptaose => D-Glucose + Maltohexaose  (cytosol)
   Genes: k141_53_23 or k141_60_104
   MetaNetX MNXR101623

17. Maltodextrin glucosidase (maltohexaose), EC 3.2.1.20
   H2O + Maltohexaose => D-Glucose + Maltopentaose  (cytosol)
   Genes: k141_53_23 or k141_60_104
   MetaNetX MNXR101622

18. Amylomaltase (maltopentaose), EC 2.4.1.25
   Maltose + Maltopentaose => D-Glucose + Maltohexaose  (cytosol)
   Genes: k141_42_13
   MetaNetX MNXR95802

19. Maltodextrin phosphorylase (maltohexaose), EC 2.4.1.1
   Maltohexaose + Phosphate <=> D-Glucose 1-phosphate + Maltopentaose  (cytosol)
   Genes: k141_95_169
   Rhea 29683, 29684; MetaNetX MNXR101633

20. Maltodextrin phosphorylase (maltopentaose), EC 2.4.1.1
   Maltopentaose + Phosphate <=> D-Glucose 1-phosphate + Maltotetraose  (cytosol)
   Genes: k141_95_169
   Rhea 29647, 29648; MetaNetX MNXR101632

21. Maltodextrin phosphorylase (maltoheptaose), EC 2.4.1.1
   Maltoheptaose + Phosphate <=> D-Glucose 1-phosphate + Maltohexaose  (cytosol)
   Genes: k141_95_169
   MetaNetX MNXR101634

22. Phosphoglucomutase, EC 5.4.2.2, 5.4.2.5, 5.4.2.8
   D-Glucose 1-phosphate <=> D-Glucose 6-phosphate  (cytosol)
   Genes: k141_101_12 or k141_120_34 or k141_43_40 or k141_88_40
   KEGG R08639; MetaNetX MNXR102548

23. UDPglucose--hexose-1-phosphate uridylyltransferase, EC 2.7.7.12
   Alpha-D-Galactose 1-phosphate + UDPglucose <=> D-Glucose 1-phosphate + UDPgalactose  (cytosol)
   Rhea 13989, 13990; KEGG R00955; MetaNetX MNXR143436

24. UDPglucose 4-epimerase, EC 5.1.3.2
   UDPglucose <=> UDPgalactose  (cytosol)
   Genes: k141_148_353 or k141_47_14 or k141_54_3 or k141_95_3
   Rhea 22168, 22169; KEGG R00291; MetaNetX MNXR143428

25. Amylomaltase (maltotetraose), EC 2.4.1.25
   Maltose + Maltotetraose => D-Glucose + Maltopentaose  (cytosol)
   Genes: k141_42_13
   MetaNetX MNXR95801

26. Maltodextrin glucosidase (maltopentaose), EC 3.2.1.20, 3.2.1.74
   H2O + Maltopentaose => D-Glucose + Maltotetraose  (cytosol)
   Genes: k141_53_23 or k141_60_104
   MetaNetX MNXR101621

27. Maltodextrin glucosidase (maltotetraose)
   H2O + Maltotetraose => D-Glucose + Maltotriose  (cytosol)
   Genes: k141_53_23 or k141_60_104 or k141_60_98
   MetaNetX MNXR101620

28. Amylomaltase (maltotriose), EC 2.4.1.25
   Maltose + Maltotriose => D-Glucose + Maltotetraose  (cytosol)
   Genes: k141_42_13
   MetaNetX MNXR95800

29. Maltooligosyltrehalose synthase (maltotetraose)
   Maltotetraose => Maltosyltrehalose  (cytosol)
   MetaNetX MNXR101711

30. Maltooligosyltrehalose trehalohydrolase (maltosyltrehalose)
   H2O + Maltosyltrehalose => Maltose + Trehalose  (cytosol)
   Genes: k141_67_27
   MetaNetX MNXR101706

31. Maltose trehalose isomerase, EC 5.4.99.16
   Trehalose <=> Maltose  (cytosol)
   Genes: k141_60_104 or k141_60_98
   Rhea 15145, 15146; KEGG R01557, R06218; MetaNetX MNXR101757

32. Maltodextrin glucosidase (maltotriose), EC 3.2.1.20
   H2O + Maltotriose => D-Glucose + Maltose  (cytosol)
   Genes: k141_106_30 or k141_53_23 or k141_60_104 or k141_60_98
   MetaNetX MNXR101619

33. Maltooligosyltrehalose synthase (maltopentaose)
   Maltopentaose => Maltotriosyltrehalose  (cytosol)
   MetaNetX MNXR101712

34. Maltooligosyltrehalose trehalohydrolase (maltotriosyltrehalose)
   H2O + Maltotriosyltrehalose => Maltotriose + Trehalose  (cytosol)
   Genes: k141_67_27
   MetaNetX MNXR101707

35. Maltooligosyltrehalose synthase (maltoheptaose)
   Maltoheptaose => Maltopentaosyltrehalose  (cytosol)
   MetaNetX MNXR101714

36. Maltooligosyltrehalose trehalohydrolase (maltopentaosyltrehalose)
   H2O + Maltopentaosyltrehalose => Maltopentaose + Trehalose  (cytosol)
   Genes: k141_67_27
   MetaNetX MNXR101709

37. Alpha-amylase (periplasm)
   1,4-alpha-D-glucan => Maltohexaose  (periplasm)
   Genes: k141_60_104
   MetaNetX MNXR95153

38. N-acetylmuramate 6-phosphate hydrolase, EC 4.2.1.126
   N-acetylmuramate 6-phosphate + H2O => N-Acetyl-D-glucosamine 6-phosphate + D-Lactate  (cytosol)
   Genes: k141_39_108
   Rhea 26410, 26411; KEGG R08555; MetaNetX MNXR95273

39. N-acetylglucosamine-6-phosphate deacetylase, EC 3.5.1.25
   N-Acetyl-D-glucosamine 6-phosphate + H2O => Acetate + D-Glucosamine 6-phosphate  (cytosol)
   Genes: k141_148_213 or k141_88_216
   Rhea 22936, 22937; KEGG R02059; MetaNetX MNXR95528

40. Glucosamine-6-phosphate deaminase, EC 3.5.99.6
   D-Glucosamine 6-phosphate + H2O => D-Fructose 6-phosphate + Ammonium  (cytosol)
   Genes: k141_31_132
   KEGG R00765; MetaNetX MNXR99905

41. N-acetylmannosamine 6-phosphate epimerase, EC 5.1.3.9
   N-Acetyl-D-mannosamine 6-phosphate <=> N-Acetyl-D-glucosamine 6-phosphate  (cytosol)
   Rhea 25257, 25258; KEGG R02087; MetaNetX MNXR95804

42. Alcohol dehydrogenase (methanol), EC 1.1.1.244
   Methanol + NAD+ <=> Formaldehyde + H+ + NADH  (cytosol)
   Genes: k141_60_29 or k141_75_11 or k141_88_245
   Rhea 19401, 19402; KEGG R00605; MetaNetX MNXR95708

43. Alcohol dehydrogenase (glycerol), EC 1.1.1.21, 1.1.1.72
   D-Glyceraldehyde + H+ + NADH <=> Glycerol + NAD+  (cytosol)
   Genes: k141_60_29
   Rhea 30027, 30028; KEGG R01036; MetaNetX MNXR95709

44. Glycerol kinase, EC 2.7.1.30
   ATP + Glycerol => ADP + Glycerol 3-phosphate + H+  (cytosol)
   Genes: k141_144_93 or k141_95_149
   Rhea 21644, 21645; KEGG R00847; MetaNetX MNXR100348

45. Glycerol-3-phosphate dehydrogenase (NADP), EC 1.1.1.94
   Glycerol 3-phosphate + NADP+ <=> Dihydroxyacetone phosphate + H+ + NADPH  (cytosol)
   Genes: k141_101_16
   Rhea 11096, 11097; KEGG R00844; MetaNetX MNXR99877

46. Alkaline phosphatase, EC 3.1.3.1, 3.1.3.2
   Dihydroxyacetone phosphate + H2O => Dihydroxyacetone + Phosphate  (cytosol)
   Genes: k141_60_96 or k141_94_26
   Rhea 51728, 51729; KEGG R01010; MetaNetX MNXR95764

47. Dihydroxyacetone phosphotransferase, EC 2.7.1.121
   Dihydroxyacetone + Phosphoenolpyruvate => Dihydroxyacetone phosphate + Pyruvate  (cytosol)
   Genes: k141_148_330
   Rhea 18381, 18382; KEGG R01012; MetaNetX MNXR97364

48. L-fuculose 1-phosphate aldolase, EC 4.1.2.17
   L-Fuculose 1-phosphate <=> Dihydroxyacetone phosphate + L-Lactaldehyde  (cytosol)
   Genes: k141_85_70
   Rhea 12933, 12934; KEGG R02262; MetaNetX MNXR99470

49. Rhamnulose-1-phosphate aldolase, EC 4.1.2.19
   L-Rhamnulose 1-phosphate <=> Dihydroxyacetone phosphate + L-Lactaldehyde  (cytosol)
   Genes: k141_60_30 or k141_60_33
   Rhea 19689, 19690; KEGG R02263; MetaNetX MNXR104043

50. Tagatose-bisphosphate aldolase, EC 4.1.2.40
   D-Tagatose 1,6-biphosphate <=> Dihydroxyacetone phosphate + Glyceraldehyde 3-phosphate  (cytosol)
   Genes: k141_58_30
   Rhea 22948, 22949; KEGG R01069; MetaNetX MNXR104798

51. 2-dehydro-3-deoxy-6-phosphogalactonate aldolase, EC 4.1.2.21, 4.1.2.55
   2-Dehydro-3-deoxy-D-galactonate 6-phosphate <=> Glyceraldehyde 3-phosphate + Pyruvate  (cytosol)
   Rhea 24464, 24465; KEGG R01064; MetaNetX MNXR97220

52. Methylisocitrate lyase, EC 4.1.3.30
   Methylisocitrate <=> Pyruvate + Succinate  (cytosol)
   Genes: k141_58_4
   Rhea 16809, 16810; KEGG R00409; MetaNetX MNXR101415

53. 3-oxoacid CoA-transferase (Succinyl-CoA: 3-methylbutanoate)
   3-Methylbutanoic acid + Succinyl-CoA <=> Isovaleryl-CoA + Succinate  (cytosol)
   Genes: k141_55_34
   MetaNetX MNXR102149

54. 3-Methylbutanoyl-CoA:(acceptor) 2,3-oxidoreductase, EC 1.3.8.4, 1.3.8.7, 1.3.99.10
   FAD + Isovaleryl-CoA <=> 3-Methylbut-2-enoyl-CoA + FADH2  (cytosol)
   Rhea 12276, 12277; KEGG R04095; MetaNetX MNXR95318

55. Propanoyl-CoA: succinate CoA-transferase, EC 2.8.3.1
   Propanoyl-CoA + Succinate => Propionate (n-C3:0) + Succinyl-CoA  (cytosol)
   Genes: k141_55_34
   MetaNetX MNXR103103

56. Acetate-CoA ligase (ADP-forming), EC 6.2.1.13
   ATP + CoA + Propionate (n-C3:0) => ADP + Phosphate + Propanoyl-CoA  (cytosol)
   Genes: k141_146_13 or k141_60_42
   MetaNetX MNXR95221

57. 2-methylcitrate synthase, EC 2.3.3.5
   H2O + Oxaloacetate + Propanoyl-CoA => 2-Methylcitrate + CoA + H+  (cytosol)
   Genes: k141_101_67
   Rhea 23780, 23781; KEGG R00931; MetaNetX MNXR101417

58. 2-methylcitrate dehydratase, EC 4.2.1.79
   2-Methylcitrate => Cis-2-Methylaconitate + H2O  (cytosol)
   Rhea 17725, 17726; KEGG R04424; MetaNetX MNXR101413

59. 2-methylisocitrate dehydratase, EC 4.2.1.99
   Cis-2-Methylaconitate + H2O <=> Methylisocitrate  (cytosol)
   Genes: k141_101_65
   Rhea 17941, 17942; KEGG R04425; MetaNetX MNXR101580

60. Phosphate acetyltransferase, EC 2.3.1.222, 2.3.1.8
   Phosphate + Propanoyl-CoA => CoA + Propanoyl phosphate  (cytosol)
   Genes: k141_60_110 or k141_75_8
   Rhea 28046, 28047; KEGG R00921; MetaNetX MNXR102416

61. Propionate kinase, EC 2.7.2.15
   ADP + Propanoyl phosphate <=> ATP + Propionate (n-C3:0)  (cytosol)
   Genes: k141_60_109
   MetaNetX MNXR95897

62. Methylmalonyl-CoA mutase
   Succinyl-CoA => (S)-Methylmalonyl-CoA  (cytosol)
   Genes: k141_101_48
   MetaNetX MNXR101660

63. Methylmalonyl-CoA decarboxylase, EC 4.1.1.41, 4.1.1.9
   H+ + (S)-Methylmalonyl-CoA => CO2 + Propanoyl-CoA  (cytosol)
   Genes: k141_58_35
   Rhea 21396, 21397; KEGG R00923; MetaNetX MNXR101656

64. Methylmalonyl-CoA epimerase, EC 5.1.99.1
   (R)-Methylmalonyl-CoA <=> (S)-Methylmalonyl-CoA  (cytosol)
   Genes: k141_58_36
   Rhea 20553, 20554; KEGG R02765; MetaNetX MNXR101657

65. Methylmalonyl-CoA mutase, EC 5.4.99.2
   Succinyl-CoA => (R)-Methylmalonyl-CoA  (cytosol)
   Genes: k141_101_48 or (k141_101_47 and k141_101_48)
   Rhea 22888, 22889; KEGG R00833; MetaNetX MNXR101661

66. Glycerol-3-phosphatase, EC 3.1.3.2, 3.1.3.21
   Glycerol 3-phosphate + H2O => Glycerol + Phosphate  (cytosol)
   Genes: k141_39_56
   KEGG R00841; MetaNetX MNXR99894

67. Alcohol dehydrogenase (butanol), EC 1.1.1.-
   Butanol + NAD+ <=> Butanal + H+ + NADH  (cytosol)
   Genes: k141_60_29
   Rhea 33199, 33200; KEGG R03544; MetaNetX MNXR95728

68. Aldehyde dehydrogenase (butanal, NAD)
   Butanal + H2O + NAD+ => Butyrate (n-C4:0) + 2 H+ + NADH  (cytosol)
   MetaNetX MNXR95755

69. Aldehyde dehydrogenase (propanal, NADP)
   H2O + NADP+ + Propanal => 2 H+ + NADPH + Propionate (n-C3:0)  (cytosol)
   Genes: k141_95_71
   MetaNetX MNXR95754

70. Altronate hydrolase, EC 4.2.1.7
   D-Altronate => 2-Dehydro-3-deoxy-D-gluconate + H2O  (cytosol)
   Genes: k141_95_119
   Rhea 15957, 15958; KEGG R01540; MetaNetX MNXR138045

71. 2-dehydro-3-deoxygluconokinase, EC 2.7.1.178, 2.7.1.45
   2-Dehydro-3-deoxy-D-gluconate + ATP => 2-Dehydro-3-deoxy-D-gluconate 6-phosphate + ADP + H+  (cytosol)
   Genes: k141_95_117
   Rhea 14797, 14798; KEGG R01541; MetaNetX MNXR138209

72. N-acetyl-D-mannosamine kinase, EC 2.7.1.60
   N-Acetyl-D-mannosamine + ATP => N-Acetyl-D-mannosamine 6-phosphate + ADP + H+  (cytosol)
   Genes: k141_35_95 or k141_61_97
   Rhea 25253, 25254; KEGG R02705; MetaNetX MNXR95805

73. L-fucose isomerase, EC 5.3.1.3
   D Arabinose <=> D-Ribulose  (cytosol)
   Genes: k141_95_147
   Rhea 13849, 13850; KEGG R01577; MetaNetX MNXR95909

74. L-arabinose isomerase, EC 5.3.1.4, 5.3.1.5
   L-Arabinose <=> L-Ribulose  (cytosol)
   Genes: k141_85_69
   MetaNetX MNXR95922

75. L-ribulokinase (L-ribulose), EC 2.7.1.16
   ATP + L-Ribulose => ADP + H+ + L-Ribulose 5-phosphate  (cytosol)
   Genes: k141_148_48 or k141_60_33 or k141_85_68
   Rhea 22072, 22073; KEGG R02439; MetaNetX MNXR103433

76. L-ribulose-phosphate 4-epimerase, EC 5.1.3.4
   L-Ribulose 5-phosphate <=> D-Xylulose 5-phosphate  (cytosol)
   Genes: k141_120_38 or k141_85_70
   Rhea 22368, 22369; KEGG R05850; MetaNetX MNXR103434

77. 3,5-cyclic-nucleotide phosphodiesterase
   Cyclic diguanosine monophosphate + H2O => 5-Phosphoguanylyl(3->5)guanosine + H+  (cytosol)
   Genes: k141_143_28 or k141_20_27 or k141_44_6 or k141_47_13 or k141_61_6
   MetaNetX MNXR96524

78. 2,4-dihydroxyhept-2-ene-1,7-dioic acid aldolase, EC 4.1.2.52
   2,4-Dihydroxyhept-2-enedioate => Pyruvate + Succinic semialdehyde  (cytosol)
   KEGG R01647; MetaNetX MNXR138233

79. 2,5-diketo-D-gluconate reductase
   2,5-diketo-D-gluconate + H+ + NADPH => 2-Dehydro-L-gulonate + NADP+  (cytosol)
   Genes: k141_20_146
   MetaNetX MNXR97489

80. 2-Dehydro-L-gulonate reductase to gluconate (NADH)
   2-Dehydro-L-gulonate + H+ + NADH => D-Gluconate + NAD+  (cytosol)
   Genes: k141_43_13
   MetaNetX MNXR94785

81. 2-Dehydro-L-gulonate reductase to gluconate (NADPH)
   2-Dehydro-L-gulonate + H+ + NADPH => D-Gluconate + NADP+  (cytosol)
   Genes: k141_43_13
   MetaNetX MNXR94786

82. 2-dehydro-L-gulonate reductase (NADH)
   2-Dehydro-L-gulonate + H+ + NADH => L-Idonate + NAD+  (cytosol)
   Genes: k141_43_13 or k141_47_220
   MetaNetX MNXR94787

83. 2-dehydro-L-gulonate reductase (NADPH)
   2-Dehydro-L-gulonate + H+ + NADPH => L-Idonate + NADP+  (cytosol)
   Genes: k141_43_13 or k141_47_220
   MetaNetX MNXR94788

84. 2,5-diketo-D-gluconate reductase (NADH)
   2,5-diketo-D-gluconate + H+ + NADH => 5-Dehydro-D-gluconate + NAD+  (cytosol)
   Genes: k141_43_13 or k141_47_220
   Rhea 30103, 30104; MetaNetX MNXR97490

85. 2,5-diketo-D-gluconate reductase (NADPH), EC 1.1.1.215
   2,5-diketo-D-gluconate + H+ + NADPH => 5-Dehydro-D-gluconate + NADP+  (cytosol)
   Genes: k141_43_13 or k141_47_220
   Rhea 27634, 27635; KEGG R08879; MetaNetX MNXR97491

86. Deoxyribokinase, EC 2.7.1.15
   ATP + Deoxyribose => 2-Deoxy-D-ribose 5-phosphate + ADP + H+  (cytosol)
   Genes: k141_38_37 or k141_38_38
   KEGG R02750; MetaNetX MNXR97781

87. Deoxyribose-phosphate aldolase, EC 4.1.2.4
   2-Deoxy-D-ribose 5-phosphate => Acetaldehyde + Glyceraldehyde 3-phosphate  (cytosol)
   Genes: k141_106_67 or k141_144_95
   Rhea 12821, 12822; KEGG R01066; MetaNetX MNXR97787

88. Aldehyde dehydrogenase (acetaldehyde, NADP), EC 1.2.1.-, 1.2.1.4, 1.2.1.5
   Acetaldehyde + H2O + NADP+ => Acetate + 2 H+ + NADPH  (cytosol)
   Genes: k141_20_92 or k141_34_28 or k141_95_71
   Rhea 25298, 25299; KEGG R00711; MetaNetX MNXR95750

89. D(-)-tartrate dehydratase, EC 4.2.1.81
   D-tartrate => H2O + Oxaloacetate  (cytosol)
   Genes: k141_48_76
   Rhea 18289, 18290; KEGG R00340; MetaNetX MNXR97802

90. D-xylonate dehydratase
   D-Xylonate <=> 2-dehydro-3-deoxy-D-arabinonate + H2O  (cytosol)
   Genes: k141_101_59

91. D-fructose 1-phosphate phosphatase
   D-Fructose 1-phosphate + H2O => D-Fructose + Phosphate  (cytosol)
   Genes: k141_39_56 or k141_57_32

92. L-fucose isomerase, EC 5.3.1.3
   L-Fucose <=> L-fuculose  (cytosol)
   Genes: k141_95_147
   MetaNetX MNXR99468

93. L-fuculokinase, EC 2.7.1.51
   ATP + L-fuculose => ADP + L-Fuculose 1-phosphate + H+  (cytosol)
   Rhea 12376, 12377; KEGG R03241; MetaNetX MNXR99469

94. Beta-fructofuranosidase, EC 3.2.1.26
   H2O + Sucrose 6-phosphate => D-Fructose + D-Glucose 6-phosphate  (cytosol)
   Genes: k141_41_3 or k141_53_27
   KEGG R03921; MetaNetX MNXR99590

95. Galactarate dehydratase, EC 4.2.1.42
   D-Galactarate => 5-Dehydro-4-deoxy-D-glucarate + H2O  (cytosol)
   Genes: k141_95_119
   Rhea 16005, 16006; KEGG R05608; MetaNetX MNXR99955

96. 5-dehydro-4-deoxyglucarate aldolase, EC 4.1.2.20
   5-Dehydro-4-deoxy-D-glucarate => 2-Hydroxy-3-oxopropanoate + Pyruvate  (cytosol)
   Rhea 27726, 27727; KEGG R02754; MetaNetX MNXR100219

97. Hydroxypyruvate isomerase, EC 5.3.1.22
   Hydroxypyruvate <=> 2-Hydroxy-3-oxopropanoate  (cytosol)
   Rhea 11952, 11953; KEGG R01394; MetaNetX MNXR100692

98. Galactonate dehydratase, EC 4.2.1.140, 4.2.1.6
   D-Galactonate => 2-Dehydro-3-deoxy-D-galactonate + H2O  (cytosol)
   Rhea 18649, 18650; KEGG R03033; MetaNetX MNXR99957

99. 2-dehydro-3-deoxygalactonokinase, EC 2.7.1.178, 2.7.1.58
   2-Dehydro-3-deoxy-D-galactonate + ATP => 2-Dehydro-3-deoxy-D-galactonate 6-phosphate + ADP + H+  (cytosol)
   Rhea 16525, 16526; KEGG R03387; MetaNetX MNXR97213

100. Aldose-1-epimerase, EC 5.1.3.3
   Beta D-Galactose => D-Galactose  (periplasm)
   Genes: k141_88_155 or k141_88_158
   Rhea 28675, 28676; MetaNetX MNXR99987

101. A-galactosidase (melibiose), EC 3.2.1.22
   H2O + Melibiose => D-Galactose + D-Glucose  (cytosol)
   Genes: k141_119_122 or k141_18_21 or k141_53_23 or k141_60_104
   MetaNetX MNXR138470

102. Galactokinase, EC 2.7.1.6
   ATP + D-Galactose <=> ADP + Alpha-D-Galactose 1-phosphate + H+  (cytosol)
   Genes: k141_85_84
   Rhea 13553, 13554; KEGG R01092; MetaNetX MNXR99985

103. Galactitol-1-phosphate dehydrogenase, EC 1.1.1.251
   Galactitol 1-phosphate + NAD+ <=> H+ + NADH + D-Tagatose 6-phosphate  (cytosol)
   Genes: k141_88_245
   KEGG R05571; MetaNetX MNXR100275

104. Phosphofructokinase, EC 2.7.1.11, 2.7.1.144, 2.7.1.56
   ATP + D-Tagatose 6-phosphate => ADP + H+ + D-Tagatose 1,6-biphosphate  (cytosol)
   Genes: k141_101_76 or k141_57_28
   Rhea 12420, 12421; KEGG R03236; MetaNetX MNXR102509

105. Glucuronate isomerase (D-glucuronate), EC 5.3.1.12
   D-Glucuronate <=> D-Fructuronate  (cytosol)
   Genes: k141_15_18
   Rhea 13049, 13050; KEGG R01482; MetaNetX MNXR100468

106. Mannonate oxidoreductase, EC 1.1.1.57
   D-Mannonate + NAD+ <=> D-Fructuronate + H+ + NADH  (cytosol)
   Rhea 15729, 15730; KEGG R02454; MetaNetX MNXR101389

107. Glucuronate isomerase (D-galacturonate), EC 5.3.1.12
   D-Galacturonate <=> D-Tagaturonate  (cytosol)
   Genes: k141_15_18
   KEGG R01983; MetaNetX MNXR100469

108. Tagaturonate reductase, EC 1.1.1.58
   D-Altronate + NAD+ <=> H+ + NADH + D-Tagaturonate  (cytosol)
   Genes: k141_15_16
   Rhea 17813, 17814; KEGG R02555; MetaNetX MNXR104710

109. Hydroxypyruvate reductase (NADH), EC 1.1.1.26, 1.1.1.29, 1.1.1.81
   H+ + Hydroxypyruvate + NADH => (R)-Glycerate + NAD+  (cytosol)
   Genes: k141_43_13 or k141_47_220 or k141_57_23 or k141_78_5
   Rhea 17905, 17906; KEGG R01388; MetaNetX MNXR100325

110. Hydroxypyruvate reductase (NADPH), EC 1.1.1.79, 1.1.1.81
   H+ + Hydroxypyruvate + NADPH => (R)-Glycerate + NADP+  (cytosol)
   Genes: k141_43_13 or k141_47_220 or k141_57_23
   Rhea 18657, 18658; KEGG R01392; MetaNetX MNXR100336

111. Ketoinositol reductase
   2-Inosose + H+ + NADPH => Myo-Inositol + NADP+  (cytosol)
   Genes: k141_88_87
   MetaNetX MNXR100838

112. B-galactosidase, EC 3.2.1.108, 3.2.1.23
   H2O + Lactose => D-Galactose + D-Glucose  (cytosol)
   Genes: k141_36_132 or k141_37_2 or k141_63_34 or k141_69_53
   Rhea 10076, 10077; KEGG R01100, R06114; MetaNetX MNXR101000

113. B-galactosidase, EC 3.2.1.108, 3.2.1.23
   H2O + Lactose => D-Galactose + D-Glucose  (periplasm)
   Genes: k141_88_195
   Rhea 10076, 10077; KEGG R01100, R06114; MetaNetX MNXR101000

114. Lyxose isomerase, EC 5.3.1.-
   L-Lyxose => L-Xylulose  (cytosol)
   Genes: k141_60_32
   KEGG R01906; MetaNetX MNXR138561

115. L-xylulokinase, EC 2.7.1.53
   ATP + L-Xylulose => ADP + H+ + L-Xylulose 5-phosphate  (cytosol)
   Rhea 18869, 18870; KEGG R01901; MetaNetX MNXR138925

116. L-xylulose 5-phosphate 3-epimerase, EC 5.-.-.-, 5.1.3.22
   L-Xylulose 5-phosphate => L-Ribulose 5-phosphate  (cytosol)
   Rhea 18497, 18498; KEGG R03244; MetaNetX MNXR105224

117. Malate decarboxylating oxidoreductase (decarboxylating), EC 1.1.1.83
   D-Malate + NAD+ => CO2 + NADH + Pyruvate  (cytosol)
   Genes: k141_128_7
   Rhea 18365, 18366; KEGG R00215; MetaNetX MNXR101339

118. D-mannonate hydrolyase, EC 4.2.1.8
   D-Mannonate => 2-Dehydro-3-deoxy-D-gluconate + H2O  (cytosol)
   Genes: k141_20_93 or k141_39_105
   Rhea 20097, 20098; KEGG R05606; MetaNetX MNXR138624

119. 2-Oxobutanoate formate lyase, EC 2.3.1.54
   2-Oxobutanoate + CoA => Formate + Propanoyl-CoA  (cytosol)
   Genes: k141_39_96 or k141_39_97 or k141_47_10 or (k141_39_96 and k141_39_97)
   Rhea 28054, 28055; KEGG R06987; MetaNetX MNXR102135

120. Phosphoglycolate phosphatase, EC 3.1.3.18
   2-Phosphoglycolate + H2O => Glycolate + Phosphate  (cytosol)
   Genes: k141_148_191 or k141_22_115 or k141_69_17
   Rhea 14369, 14370; KEGG R01334; MetaNetX MNXR102543

121. Glycolate oxidase
   2-Demethylmenaquinone 8 + Glycolate => 2-Demethylmenaquinol 8 + Glyoxylate  (cytosol)
   MetaNetX MNXR100341

122. Phosphomannomutase, EC 5.4.2.8
   D-Mannose 1-phosphate <=> D-Mannose 6-phosphate  (cytosol)
   Genes: k141_120_34 or k141_43_40
   Rhea 11140, 11141; KEGG R01818; MetaNetX MNXR101729

123. Mannose 6-phosphate phosphatase
   H2O + D-Mannose 6-phosphate => D-Mannose + Phosphate  (cytosol)
   Genes: k141_39_56 or k141_57_32
   Rhea 28554, 28555; MetaNetX MNXR101671

124. Hexokinase (D-mannose:ATP), EC 2.7.1.1, 2.7.1.7
   ATP + D-Mannose => ADP + H+ + D-Mannose 6-phosphate  (cytosol)
   Genes: k141_35_95 or k141_61_3
   Rhea 11028, 11029; KEGG R01326; MetaNetX MNXR95795

125. Propane-1,2-diol:NADP+ 1-oxidoreductase, EC 1.1.1
   H+ + D-Lactaldehyde + NADPH => (R)-Propane-1,2-diol + NADP+  (cytosol)
   Genes: k141_20_146
   MetaNetX MNXR103108

126. Phosphopentomutase, EC 5.4.2.2, 5.4.2.7
   Alpha-D-Ribose 1-phosphate <=> Alpha-D-Ribose 5-phosphate  (cytosol)
   Genes: k141_120_34 or k141_43_40
   MetaNetX MNXR103115

127. Ribose 5-phosphate phosphatase
   H2O + Alpha-D-Ribose 5-phosphate => Phosphate + D-Ribose  (cytosol)
   Genes: k141_39_56 or k141_57_32
   MetaNetX MNXR103410

128. Ribokinase, EC 2.7.1.15
   ATP + D-Ribose => ADP + H+ + Alpha-D-Ribose 5-phosphate  (cytosol)
   Genes: k141_38_37 or k141_38_38
   MetaNetX MNXR103431

129. L-rhamnose isomerase, EC 5.3.1.14
   L-Rhamnose <=> L-Rhamnulose  (cytosol)
   Genes: k141_60_32
   Rhea 23160, 23161; KEGG R02437; MetaNetX MNXR104038

130. Rhamnulokinase, EC 2.7.1.5
   ATP + L-Rhamnulose => ADP + H+ + L-Rhamnulose 1-phosphate  (cytosol)
   Genes: k141_60_33
   Rhea 20117, 20118; KEGG R03014; MetaNetX MNXR104039

131. Sucrose hydrolyzing enzyme, EC 2.4.1.10, 2.4.1.4, 2.4.1.9, 3.2.1.10, 3.2.1.20, 3.2.1.26, 3.2.1.48
   H2O + Sucrose => D-Fructose + D-Glucose  (cytosol)
   Genes: k141_41_3 or k141_53_27 or k141_60_104
   KEGG R00801, R06087; MetaNetX MNXR104638

132. Trehalose-6-phosphate hydrolase, EC 3.2.1.122, 3.2.1.93
   H2O + Alpha,alpha'-Trehalose 6-phosphate => D-Glucose 6-phosphate + D-Glucose  (cytosol)
   Genes: k141_60_104 or k141_67_27
   Rhea 23008, 23009; KEGG R00837, R06113; MetaNetX MNXR104925

133. UDP-N-acetyl-D-glucosamine pyrophosphohydrolase (periplasm), EC 3.6.1.45
   H2O + UDP-N-acetyl-D-glucosamine => N-Acetyl-D-glucosamine 1-phosphate + 2 H+ + UMP  (periplasm)
   Genes: k141_61_13
   MetaNetX MNXR105020

134. N-acetyl-D-glucosamine 1-phosphatase (periplasm), EC 3.1.3.10
   N-Acetyl-D-glucosamine 1-phosphate + H2O => N-Acetyl-D-glucosamine + Phosphate  (periplasm)
   MetaNetX MNXR95245

135. Acyl-CoA dehydrogenase (pentanoyl-CoA)
   FAD + Pentanoyl-CoA <=> FADH2 + Pent-2-enoyl-CoA  (cytosol)
   Genes: k141_128_58
   Rhea 43456, 43457; MetaNetX MNXR105196

136. Xylose isomerase, EC 5.3.1.5
   D-Xylose <=> D-Xylulose  (cytosol)
   Genes: k141_148_47
   Rhea 22816, 22817; KEGG R01432; MetaNetX MNXR105253

137. Xylulokinase, EC 2.7.1.17
   ATP + D-Xylulose => ADP + H+ + D-Xylulose 5-phosphate  (cytosol)
   Genes: k141_144_93 or k141_148_48 or k141_85_68
   Rhea 10964, 10965; KEGG R01639; MetaNetX MNXR105255

138. Phenylacetate-CoA ligase, EC 6.2.1.30
   ATP + CoA + Phenylacetic acid => AMP + Phenylacetyl-CoA + Diphosphate  (cytosol)
   Genes: k141_95_31
   Rhea 20956, 20957; KEGG R02539; MetaNetX MNXR102315

139. Phenylacetyl-CoA thioesterase
   H2O + Phenylacetyl-CoA => CoA + H+ + Phenylacetic acid  (cytosol)

Subsystem: Alternate Carbon Metabolism